# Steroid degradation - Rhodococcus sp. BH4
KEGG pathway rhbh00984
Organism: Rhodococcus sp. BH4 (Prokaryotes > Bacteria > Actinomycetota > Rhodococcus)
Derived from the reference map by orthology, which does not show that the pathway is active here.
Only part of this genome's gene assignments is listed here.
Class: Metabolism > Xenobiotics biodegradation and metabolism

Reactions
* Cholesterol => Cholest-4-en-3-one. Cholesterol + Oxygen <=> Cholest-4-en-3-one + Hydrogen peroxide (R01459, EC 1.1.3.6). Catalysed by cholesterol oxidase: A0W34_04830, A0W34_13425.
* Androstenedione => Androsta-1,4-diene-3,17-dione. Androstenedione + Acceptor <=> Androsta-1,4-diene-3,17-dione + Reduced acceptor (R09884, EC 1.3.99.4). Catalysed by 3-oxosteroid 1-dehydrogenase: A0W34_16040.
* 3-[(3aS,4S,7aS)-7a-Methyl-1,5-dioxo-octahydro-1H-inden-4-yl]propanoyl-CoA <=> 3-[(3aS,4S,5R,7aS)-5-Hydroxy-7a-methyl-1-oxooctahydro-1H-inden-4-yl]propanoyl-CoA (R13475, EC 1.1.-.-). Catalysed by hydroxylacyl dehydrogenase: A0W34_04240.
* 3-[(3aS,4S,5R,7aS)-5-Hydroxy-7a-methyl-1-oxooctahydro-1H-inden-4-yl]propanoyl-CoA => (2E)-3-[(3aS,4S,5R,7aS)-5-Hydroxy-7a-methyl-1-oxooctahydro-1H-inden-4-yl]prop-2-enoyl-CoA. 3-[(3aS,4S,5R,7aS)-5-Hydroxy-7a-methyl-1-oxooctahydro-1H-inden-4-yl]propanoyl-CoA + Acceptor <=> (2E)-3-[(3aS,4S,5R,7aS)-5-Hydroxy-7a-methyl-1-oxooctahydro-1H-inden-4-yl]prop-2-enoyl-CoA + Reduced acceptor (R13476, EC 1.3.99.-). Catalysed by 5OH-HIP-CoA dehydrogenase: A0W34_04210; 5OH-HIP-CoA dehydrogenase: A0W34_04235.
* (2E)-3-[(3aS,4S,5R,7aS)-5-Hydroxy-7a-methyl-1-oxooctahydro-1H-inden-4-yl]prop-2-enoyl-CoA => 3-[(3aS,4S,5R,7aS)-5-Hydroxy-7a-methyl-1-oxooctahydro-1H-inden-4-yl]-3-hydroxypropanoyl-CoA. (2E)-3-[(3aS,4S,5R,7aS)-5-Hydroxy-7a-methyl-1-oxooctahydro-1H-inden-4-yl]prop-2-enoyl-CoA + H2O <=> 3-[(3aS,4S,5R,7aS)-5-Hydroxy-7a-methyl-1-oxooctahydro-1H-inden-4-yl]-3-hydroxypropanoyl-CoA (R13477, EC 4.2.1.-). Catalysed by enoyl-CoA hydratase: A0W34_24155.
* 3-[(3aS,4S,5R,7aS)-5-Hydroxy-7a-methyl-1-oxooctahydro-1H-inden-4-yl]-3-hydroxypropanoyl-CoA <=> 3-[(3aS,4S,5R,7aS)-5-Hydroxy-7a-methyl-1-oxooctahydro-1H-inden-4-yl]-3-oxopropanoyl-CoA (R13478). Catalysed by 3-hydroxyl acyl-CoA dehydrogenase: A0W34_04390.
* 3-[(3aS,4S,5R,7aS)-5-Hydroxy-7a-methyl-1-oxooctahydro-1H-inden-4-yl]-3-oxopropanoyl-CoA => Acetyl-CoA + (3aS,4S,5R,7aS)-5-Hydroxy-7a-methyl-1-oxooctahydro-1H-indene-4-carboxyl-CoA. 3-[(3aS,4S,5R,7aS)-5-Hydroxy-7a-methyl-1-oxooctahydro-1H-inden-4-yl]-3-oxopropanoyl-CoA + CoA <=> (3aS,4S,5R,7aS)-5-Hydroxy-7a-methyl-1-oxooctahydro-1H-indene-4-carboxyl-CoA + Acetyl-CoA (R13479, EC 2.3.1.16). Catalysed by acetyl-CoA acyltransferase: A0W34_00810, A0W34_04250, A0W34_04410, A0W34_07005, A0W34_13435, A0W34_23675, A0W34_23720, A0W34_24495, A0W34_24505, A0W34_24895, A0W34_26300, A0W34_27065, A0W34_29665, A0W34_29965, A0W34_30305.
* (3aS,4S,5R,7aS)-5-Hydroxy-7a-methyl-1-oxooctahydro-1H-indene-4-carboxyl-CoA <=> (7aS)-7a-Methyl-1,5-dioxo-2,3,5,6,7,7a-hexahydro-1H-indene-4-carboxyl-CoA (R13480). Catalysed by hydroxylacyl dehydrogenase: A0W34_04240.
* (3R)-2-(2-carboxyethyl)-3-methyl-6-oxocyclohex-1-ene-1-carboxyl-CoA => 9-Carboxy-6-methyl-3,7-dioxononanoyl-CoA. (3R)-2-(2-carboxyethyl)-3-methyl-6-oxocyclohex-1-ene-1-carboxyl-CoA + H2O <=> 9-Carboxy-6-methyl-3,7-dioxononanoyl-CoA (R13482, EC 4.1.-.-). Catalysed by COCHEA-CoA hydrolase beta subunit: A0W34_04375.
* 9-Carboxy-6-methyl-3,7-dioxononanoyl-CoA => Acetyl-CoA + 7-Carboxy-4-methyl-5-oxoheptanoyl-CoA. 9-Carboxy-6-methyl-3,7-dioxononanoyl-CoA + CoA <=> 7-Carboxy-4-methyl-5-oxoheptanoyl-CoA + Acetyl-CoA (R13483, EC 2.3.1.16). Catalysed by acetyl-CoA acyltransferase: A0W34_00810, A0W34_04250, A0W34_04410, A0W34_07005, A0W34_13435, A0W34_23675, A0W34_23720, A0W34_24495, A0W34_24505, A0W34_24895, A0W34_26300, A0W34_27065, A0W34_29665, A0W34_29965, A0W34_30305.
* 5-Androstene-3,17-dione <=> Androstenedione (R09955, EC 5.3.3.1). Catalysed by steroid Delta-isomerase: A0W34_06770.
* 3,24-Dioxocholest-4-en-26-oyl-CoA => Propanoyl-CoA + 3-Oxochol-4-en-24-oyl-CoA. 3,24-Dioxocholest-4-en-26-oyl-CoA + CoA <=> 3-Oxochol-4-en-24-oyl-CoA + Propanoyl-CoA (R13467, EC 2.3.1.16). Catalysed by acetyl-CoA acyltransferase: A0W34_00810, A0W34_04250, A0W34_04410, A0W34_07005, A0W34_13435, A0W34_23675, A0W34_23720, A0W34_24495, A0W34_24505, A0W34_24895, A0W34_26300, A0W34_27065, A0W34_29665, A0W34_29965, A0W34_30305.
* 3,22-Dioxochol-4-en-24-oyl-CoA => Acetyl-CoA + 3-Oxopregnene-20-carboxyl-CoA. 3,22-Dioxochol-4-en-24-oyl-CoA + CoA <=> 3-Oxopregnene-20-carboxyl-CoA + Acetyl-CoA (R13471, EC 2.3.1.16). Catalysed by acetyl-CoA acyltransferase: A0W34_00810, A0W34_04250, A0W34_04410, A0W34_07005, A0W34_13435, A0W34_23675, A0W34_23720, A0W34_24495, A0W34_24505, A0W34_24895, A0W34_26300, A0W34_27065, A0W34_29665, A0W34_29965, A0W34_30305.
* 3-Oxo-4,17-pregnadiene-20-carboxyl-CoA => 17-Hydroxy-3-oxo-4-pregnene-20-carboxyl-CoA. 3-Oxo-4,17-pregnadiene-20-carboxyl-CoA + H2O <=> 17-Hydroxy-3-oxo-4-pregnene-20-carboxyl-CoA (R13473, EC 4.2.1.-). Catalysed by 3-oxo-4,17-pregnadiene-20-carboxyl-CoA hydratase beta subunit: A0W34_03755.
